bja00280 in an organism or community that the file does not name
Subsystem of Supplementary_file_-_S4 (zoey-rw/soil_microbe_GEMs), a genome-scale metabolic model of an organism or community that the file does not name. It holds 18 reactions and 49 genes.

reaction | equation | compartment | EC | gene rule | PMID
3-Methylbutanoyl-CoA:(acceptor) 2,3-oxidoreductase | Flavin adenine dinucleotide reduced + 3-Methylcrotonyl-CoA <=> Flavin adenine dinucleotide oxidized + 3-Methylbutanoyl-CoA | cytoplasm | 1.3.8.4, 1.3.8.7 | blr4419 or (bll0958 or bll2940 or bll6283 or bll6363 or bll6377 or bll6791 or blr0119 or blr0120 or blr0138 or blr0981 or blr2947 or blr2989 or blr3304 or blr3437 or blr7270) | -
(2S,3S)-3-Hydroxy-2-methylbutanoyl-CoA hydro-liase | (2S,3S)-3-Hydroxy-2-methylbutanoyl-CoA <=> H2O + 2-Methylbut-2-enoyl-CoA | cytoplasm | 4.2.1.17 | (bll3036 or blr3445 or blr3956 or blr7268) or (blr1160 or blr2428) | -
(S)-2-methylbutanoyl-CoA:acceptor 2,3-oxidoreductase | (S)-2-Methylbutanoyl-Co + Acceptor <=> 2-Methylbut-2-enoyl-CoA + Reduced acceptor | cytoplasm | 1.3.8.1, 1.3.8.7 | (bll0958 or bll2940 or bll3855 or bll5455 or bll6283 or bll6363 or bll6377 or bll6791 or blr0119 or blr0120 or blr0138 or blr0981 or blr2947 or blr2989 or blr3304 or blr3437 or blr7270) or blr3955 | -
2-methylpropanoyl-CoA:(acceptor) 2,3-oxidoreductase | Acceptor + 2-Methylpropanoyl-CoA <=> Reduced acceptor + 2-Methylprop-2-enoyl-CoA | cytoplasm | - | (bll0958 or bll2940 or bll3855 or bll5455 or bll6283 or bll6363 or bll6377 or bll6791 or blr0119 or blr0120 or blr0138 or blr0981 or blr2947 or blr2989 or blr3304 or blr3437 or blr7270) or blr3955 | -
(S)-3-Hydroxyisobutyryl-CoA hydro-lyase | H2O + 2-Methylprop-2-enoyl-CoA <=> (S)-3-Hydroxyisobutyryl-Co | cytoplasm | 4.2.1.17 | (bll3036 or blr3445 or blr3956 or blr7268) or (blr1160 or blr2428) | -
(S)-3-Hydroxyisobutyryl-CoA hydrolase | H2O + (S)-3-Hydroxyisobutyryl-Co => 2 H+ + Coenzyme A + (S)-3-Hydroxyisobutyrat | cytoplasm | 3.1.2.4 | - | -
3-Hydroxy-2-methylpropanoate:NAD+ oxidoreductase | Nicotinamide adenine dinucleotide + (S)-3-Hydroxyisobutyrat <=> H+ + Nicotinamide adenine dinucleotide - reduced + (S)-Methylmalonate semialdehyd | cytoplasm | 1.1.1.31, 1.1.1.35 | (blr1160 or blr2428) or (bll3740 or bll6323 or blr3957) | -
(S)-Methylmalonate semialdehyde:NAD+ oxidoreductase | H2O + Nicotinamide adenine dinucleotide + (S)-Methylmalonate semialdehyd => 2 H+ + Nicotinamide adenine dinucleotide - reduced + Methylmalonate | cytoplasm | 1.2.1.3 | bll4784 or (bll6322 or bll7607 or blr2816 or blr3776 or blr5873) | -
Methylmalonate:CoA ligase (AMP-forming) | H+ + Coenzyme A + ATP + Methylmalonate => AMP + Diphosphate + (R)-Methylmalonyl-CoA | cytoplasm | 6.2.1.- | blr0509 | -
Methylmalonyl-CoA epimerase | H+ + (S)-Methylmalonyl-CoA <=> (R)-Methylmalonyl-CoA | cytoplasm | 5.1.99.1 | bll4901 | -
(2S,3S)-3-hydroxy-2-methylbutanoyl-CoA:NAD+ oxidoreductase | Nicotinamide adenine dinucleotide + (2S,3S)-3-Hydroxy-2-methylbutanoyl-CoA <=> 2 H+ + Nicotinamide adenine dinucleotide - reduced + 2-Methylacetoacetyl-CoA | cytoplasm | 1.1.1.35 | blr1160 or blr2428 | -
acetyl-CoA:propanoyl-CoA 2-C-acetyltransferase; 2-methylacetoacetyl-CoA thiolase | Coenzyme A + 2-Methylacetoacetyl-CoA => Acetyl-CoA + Propanoyl-CoA | cytoplasm | 2.3.1.9, 2.3.1.16 | - | -
L-Isoleucine:2-oxoglutarate aminotransferase | 2-Oxoglutarate + L-Isoleucine => L-Glutamate + (S)-3-Methyl-2-oxopentanoate | cytoplasm | 2.6.1.42 | bll0229 or bll6278 or bll7459 | -
(S)-3-Methyl-2-oxopentanoate dehydrogenase | Nicotinamide adenine dinucleotide + Coenzyme A + (S)-3-Methyl-2-oxopentanoate => Nicotinamide adenine dinucleotide - reduced + CO2 + (S)-2-Methylbutanoyl-Co | cytoplasm | 1.2.4.4, 1.2.4.4, 2.3.1.168, 1.8.1.4 | (blr6331 and blr6332) and blr6333 and (bll0449 or bll4778 or blr3722 or blr6334) | -
3-Methylcrotonoyl-CoA:carbon-dioxide ligase (ADP-forming) | ATP + Bicarbonate + 3-Methylcrotonyl-CoA => H+ + Phosphate + ADP + 3-Methylglutaconyl-CoA | cytoplasm | 6.4.1.4 | blr4420 and blr4421 | -
(S)-3-Hydroxy-3-methylglutaryl-CoA hydro-lyase (trans-3-methylglutaconyl-CoA-forming) | (S)-3-Hydroxy-3-methylglutaryl-CoA <=> H2O + 3-Methylglutaconyl-CoA | cytoplasm | 4.2.1.18 | bll0116 | -
3-Methyl-2-oxobutanoate dehydrogenase | Nicotinamide adenine dinucleotide + Coenzyme A + 3-Methyl-2-oxobutanoate => Nicotinamide adenine dinucleotide - reduced + CO2 + 2-Methylpropanoyl-CoA | cytoplasm | 1.2.4.4, 1.2.4.4, 2.3.1.168, 1.8.1.4 | (blr6331 and blr6332) and blr6333 and (bll0449 or bll4778 or blr3722 or blr6334) | -
4-Methyl-2-oxopentanoate dehydrogenase | Nicotinamide adenine dinucleotide + Coenzyme A + 4-Methyl-2-oxopentanoate => Nicotinamide adenine dinucleotide - reduced + CO2 + 3-Methylbutanoyl-CoA | cytoplasm | 1.2.4.4, 1.2.4.4, 2.3.1.168, 1.8.1.4 | (blr6331 and blr6332) and blr6333 and (bll0449 or bll4778 or blr3722 or blr6334) | -

Genes: bll0958, bll2940, bll3855, bll5455, bll6283, bll6363, bll6377, bll6791, blr0119, blr0120, blr0138, blr0981, blr2947, blr2989, blr3304, blr3437, blr7270, blr3955, blr4419, bll4784, bll6322, bll7607, blr2816, blr3776, blr5873, bll3036, blr3445, blr3956, blr7268, blr1160, blr2428, bll3740, bll6323, blr3957, bll0229, bll6278, bll7459, blr4420, blr4421, bll0116, blr0509, bll4901, blr6331, blr6332, blr6333, bll0449, bll4778, blr3722, blr6334